# Glycine, serine and threonine metabolism - Pseudomonas syringae pv. syringae B728a
KEGG pathway psb00260
Organism: Pseudomonas syringae pv. syringae B728a (Prokaryotes > Bacteria > other Gammaproteobacteria > Pseudomonas)
Genes are placed on KEGG's reference pathway by orthology. The organism may not use every step.
Class: Metabolism > Amino acid metabolism

[Betaine degradation, bacteria, betaine => pyruvate (module M00975, complete in this genome)]
(1) Betaine => N,N-Dimethylglycine. Betaine + NADH + H+ + Oxygen <=> N,N-Dimethylglycine + NAD+ + Formaldehyde + H2O (R13016, EC 1.14.13.251). Catalysed by glycine betaine monooxygenase A: Psyr_4776; glycine betaine monooxygenase B: Psyr_4775.
(2) N,N-Dimethylglycine => Sarcosine. N,N-Dimethylglycine + 2 Oxidized ferredoxin + H2O <=> Sarcosine + Formaldehyde + 2 Reduced ferredoxin + 2 H+ (R13028, EC 1.5.7.3). Catalysed by N,N-dimethylglycine/sarcosine dehydrogenase: Psyr_4782; N,N-dimethylglycine/sarcosine dehydrogenase ferredoxin subunit: Psyr_4781; N,N-dimethylglycine/sarcosine catabolism electron transfer flavoprotein subunit alpha: Psyr_4780; N,N-dimethylglycine/sarcosine catabolism electron transfer flavoprotein subunit beta: Psyr_4779.
(3) Sarcosine => Glycine. Sarcosine + H2O + Oxygen <=> Glycine + Formaldehyde + Hydrogen peroxide (R00610, EC 1.5.3.1). Catalysed by sarcosine oxidase: Psyr_3158; sarcosine oxidase, subunit alpha: Psyr_2222, Psyr_4715; sarcosine oxidase, subunit beta: Psyr_2224, Psyr_4713; sarcosine oxidase, subunit delta: Psyr_2223, Psyr_4714; sarcosine oxidase, subunit gamma: Psyr_2221, Psyr_4716. Alternatively: Sarcosine + Tetrahydrofolate + Oxygen <=> Glycine + 5,10-Methylenetetrahydrofolate + Hydrogen peroxide (R12967, EC 1.5.3.24). Catalysed by sarcosine oxidase, subunit alpha: Psyr_2222, Psyr_4715; sarcosine oxidase, subunit beta: Psyr_2224, Psyr_4713; sarcosine oxidase, subunit delta: Psyr_2223, Psyr_4714; sarcosine oxidase, subunit gamma: Psyr_2221, Psyr_4716. Alternatively: Sarcosine + 2 Oxidized ferredoxin + H2O <=> Glycine + Formaldehyde + 2 Reduced ferredoxin + 2 H+ (R13029, EC 1.5.7.3). Catalysed by N,N-dimethylglycine/sarcosine dehydrogenase: Psyr_4782; N,N-dimethylglycine/sarcosine dehydrogenase ferredoxin subunit: Psyr_4781; N,N-dimethylglycine/sarcosine catabolism electron transfer flavoprotein subunit alpha: Psyr_4780; N,N-dimethylglycine/sarcosine catabolism electron transfer flavoprotein subunit beta: Psyr_4779.
(4) Glycine <=> L-Serine. 5,10-Methylenetetrahydrofolate + Glycine + H2O <=> Tetrahydrofolate + L-Serine (R00945, EC 2.1.2.1). Catalysed by glycine hydroxymethyltransferase: Psyr_4270, Psyr_4712.
(5) L-Serine => Pyruvate. L-Serine <=> Pyruvate + Ammonia (R00220, EC 4.3.1.17, 4.3.1.19). Catalysed by L-serine dehydratase: Psyr_3522; threonine dehydratase: Psyr_1672, Psyr_4846.

[Threonine biosynthesis, aspartate => homoserine => threonine (module M00018, complete in this genome)]
(1) L-Aspartate => 4-Phospho-L-aspartate. ATP + L-Aspartate <=> ADP + 4-Phospho-L-aspartate (R00480, EC 2.7.2.4). Catalysed by aspartate kinase: Psyr_3555.
(2) 4-Phospho-L-aspartate => L-Aspartate 4-semialdehyde. L-Aspartate 4-semialdehyde + Orthophosphate + NADP+ <=> 4-Phospho-L-aspartate + NADPH + H+ (R02291, EC 1.2.1.11). Catalysed by aspartate-semialdehyde dehydrogenase: Psyr_1986.
(3) L-Aspartate 4-semialdehyde <=> L-Homoserine. L-Homoserine + NAD+ <=> L-Aspartate 4-semialdehyde + NADH + H+ (R01773, EC 1.1.1.3). Catalysed by homoserine dehydrogenase: Psyr_1290. Alternatively: L-Homoserine + NADP+ <=> L-Aspartate 4-semialdehyde + NADPH + H+ (R01775, EC 1.1.1.3). Catalysed by homoserine dehydrogenase: Psyr_1290.
(4) L-Homoserine => O-Phospho-L-homoserine. ATP + L-Homoserine <=> ADP + O-Phospho-L-homoserine (R01771, EC 2.7.1.39). Catalysed by phosphoserine / homoserine phosphotransferase: Psyr_2079; homoserine kinase type II: Psyr_0272.
(5) O-Phospho-L-homoserine => L-Threonine. O-Phospho-L-homoserine + H2O <=> L-Threonine + Orthophosphate (R01466, EC 4.2.3.1). Catalysed by threonine synthase: Psyr_1291.

[Serine biosynthesis, glycerate-3P => serine (module M00020, complete in this genome)]
(1) 3-Phospho-D-glycerate <=> 3-Phosphonooxypyruvate. 3-Phospho-D-glycerate + NAD+ <=> 3-Phosphonooxypyruvate + NADH + H+ (R01513, EC 1.1.1.95). Catalysed by D-3-phosphoglycerate dehydrogenase / 2-oxoglutarate reductase: Psyr_4852.
(2) 3-Phosphonooxypyruvate <=> O-Phospho-L-serine. O-Phospho-L-serine + 2-Oxoglutarate <=> 3-Phosphonooxypyruvate + L-Glutamate (R04173, EC 2.6.1.52). Catalysed by phosphoserine aminotransferase: Psyr_3646.
(3) O-Phospho-L-serine => L-Serine. O-Phospho-L-serine + H2O <=> L-Serine + Orthophosphate (R00582, EC 3.1.3.3). Catalysed by phosphoserine phosphatase: Psyr_0557; phosphoserine / homoserine phosphotransferase: Psyr_2079.

[Betaine biosynthesis, choline => betaine (module M00555, complete in this genome)]
(1) Choline => Betaine aldehyde. Choline + Acceptor <=> Betaine aldehyde + Reduced acceptor (R01025, EC 1.1.99.1). Catalysed by choline dehydrogenase: Psyr_4732.
(2) Betaine aldehyde => Betaine. Betaine aldehyde + NAD+ + H2O <=> Betaine + NADH + 2 H+ (R02565, EC 1.2.1.8). Catalysed by betaine-aldehyde dehydrogenase: Psyr_4733. Alternatively: Betaine aldehyde + NADP+ + H2O <=> Betaine + NADPH + 2 H+ (R02566, EC 1.2.1.8). Catalysed by betaine-aldehyde dehydrogenase: Psyr_4733.

[Glycine cleavage system (module M00621, complete in this genome)]
(1) Glycine + Lipoylprotein <=> [Protein]-S8-aminomethyldihydrolipoyllysine + CO2 (R03425, EC 1.4.4.2). Catalysed by glycine cleavage system P protein (glycine dehydrogenase): Psyr_1096.
(2) [Protein]-S8-aminomethyldihydrolipoyllysine + Tetrahydrofolate <=> Dihydrolipoylprotein + 5,10-Methylenetetrahydrofolate + Ammonia (R04125, EC 2.1.2.10). Catalysed by glycine cleavage system T protein (aminomethyltransferase): Psyr_0246, Psyr_1095.
(3) Dihydrolipoylprotein => Lipoylprotein. Dihydrolipoylprotein + NAD+ <=> Lipoylprotein + NADH + H+ (R03815, EC 1.8.1.4). Catalysed by dihydrolipoyl dehydrogenase: Psyr_2011.
(4) From the substrate of step 2: Glycine + Tetrahydrofolate => Ammonia + 5,10-Methylenetetrahydrofolate. Glycine + Tetrahydrofolate + NAD+ <=> 5,10-Methylenetetrahydrofolate + Ammonia + CO2 + NADH + H+ (R01221, EC 1.4.1.27). Catalysed by glycine cleavage system P protein (glycine dehydrogenase): Psyr_1096; dihydrolipoyl dehydrogenase: Psyr_2011; glycine cleavage system T protein (aminomethyltransferase): Psyr_0246, Psyr_1095.

[Ectoine biosynthesis, aspartate => ectoine (module M00033, partly present)]
(1) L-Aspartate => 4-Phospho-L-aspartate. Reaction R00480 (Psyr_3555), as in step 1 of module M00018.
(2) 4-Phospho-L-aspartate => L-Aspartate 4-semialdehyde. Reaction R02291 (Psyr_1986), as in step 2 of module M00018.
(3) L-Aspartate 4-semialdehyde => L-2,4-Diaminobutanoate. L-Glutamate + L-Aspartate 4-semialdehyde <=> 2-Oxoglutarate + L-2,4-Diaminobutanoate (R06977, EC 2.6.1.76). Catalysed by diaminobutyrate-2-oxoglutarate transaminase: Psyr_1925, Psyr_1946, Psyr_2583, Psyr_2619.
(4) L-2,4-Diaminobutanoate => N(gamma)-Acetyldiaminobutyrate. Reaction R06978. No gene is listed for this step.
(5) N(gamma)-Acetyldiaminobutyrate => Ectoine. N(gamma)-Acetyldiaminobutyrate <=> H2O + Ectoine (R06979, EC 4.2.1.108). Catalysed by L-ectoine synthase: Psyr_0334.

[Further reactions]
* L-Threonine <=> Glycine. L-Threonine <=> Glycine + Acetaldehyde (R00751, EC 4.1.2.48). Catalysed by threonine aldolase: Psyr_3557, Psyr_4766.
* Aminoacetone => Methylglyoxal. Aminoacetone + H2O + Oxygen <=> Methylglyoxal + Ammonia + Hydrogen peroxide (R02529, EC 1.4.3.4). Catalysed by monoamine oxidase: Psyr_0455, Psyr_2888.
* Glycine <=> L-Allothreonine. L-Allothreonine <=> Glycine + Acetaldehyde (R06171, EC 4.1.2.48). Catalysed by threonine aldolase: Psyr_3557, Psyr_4766.
* L-Allothreonine => L-2-Amino-3-oxobutanoic acid. L-Allothreonine + NADP+ <=> L-2-Amino-3-oxobutanoic acid + NADPH + H+ (R10851, EC 1.1.1.381). Catalysed by 3-hydroxy acid dehydrogenase / malonic semialdehyde reductase: Psyr_0602.
* L-Threonine => 2-Oxobutanoate. L-Threonine <=> 2-Oxobutanoate + Ammonia (R00996, EC 4.3.1.19). Catalysed by threonine dehydratase: Psyr_1672, Psyr_4846.
* D-Serine <=> Pyruvate. D-Serine <=> Pyruvate + Ammonia (R00221, EC 4.3.1.18). Catalysed by D-serine dehydratase: Psyr_2509.
* L-Serine => Phosphatidylserine. CDP-diacylglycerol + L-Serine <=> CMP + Phosphatidylserine (R01800, EC 2.7.8.8). Catalysed by CDP-diacylglycerol---serine O-phosphatidyltransferase: Psyr_3244; CDP-diacylglycerol---serine O-phosphatidyltransferase: Psyr_0849.
* L-Serine => L-Tryptophan. L-Serine + Indoleglycerol phosphate <=> L-Tryptophan + D-Glyceraldehyde 3-phosphate + H2O (R02722, EC 4.2.1.20). Catalysed by tryptophan synthase alpha chain: Psyr_0033; tryptophan synthase beta chain: Psyr_0034.
* D-Glycerate <=> Hydroxypyruvate. D-Glycerate + NAD+ <=> Hydroxypyruvate + NADH + H+ (R01388, EC 1.1.1.81). Catalysed by glyoxylate/hydroxypyruvate/2-ketogluconate reductase: Psyr_1043; glyoxylate/hydroxypyruvate reductase: Psyr_0147.
* D-Glycerate <=> Hydroxypyruvate. D-Glycerate + NADP+ <=> Hydroxypyruvate + NADPH + H+ (R01392, EC 1.1.1.79, 1.1.1.81). Catalysed by glyoxylate/hydroxypyruvate/2-ketogluconate reductase: Psyr_1043; glyoxylate/hydroxypyruvate reductase: Psyr_0147.
* D-Glycerate => 2-Phospho-D-glycerate. D-Glycerate + ATP <=> 2-Phospho-D-glycerate + ADP (R08572, EC 2.7.1.165). Catalysed by glycerate 2-kinase: Psyr_3115.
* 2-Phospho-D-glycerate <=> 3-Phospho-D-glycerate (R01518, EC 5.4.2.12). Catalysed by 2,3-bisphosphoglycerate-independent phosphoglycerate mutase: Psyr_4885.

[Modules complete in this genome]
* Serine biosynthesis, glycerate-3P => serine (M00020)
* Threonine biosynthesis, aspartate => homoserine => threonine (M00018)
* Betaine biosynthesis, choline => betaine (M00555)
* Glycine cleavage system (M00621)
* Betaine degradation, bacteria, betaine => pyruvate (M00975)
